BiGGr 562_13958: Glycine and Serine Metabolism
Organism: Escherichia coli (genome 562.13958)
18 reactions and 20 genes.
The model file names no subsystems; reactions are grouped by the subsystem or pathway that their identifiers have in BiGG, VMH, KEGG or MetaCyc, so a group may be only a fragment of its pathway.

reaction | equation | compartment | EC | gene rule | PMID
L-threonine dehydrogenase | NAD(1-) + L-threonine zwitterion -> L-2-amino-3-oxobutanoic acid + hydron + NADH(2-) | cytosol | 1.1.1.103 | ADJIJLNK_03605 or ADJIJLNK_03576 | -
glycine C-acetyltransferase | acetyl-CoA(4-) + glycine <-> L-2-amino-3-oxobutanoic acid + coenzyme A(4-) | cytosol | 2.3.1.29, 2.3.1.37 | ADJIJLNK_03606 | -
(S)-alpha-hydroxyglutarate dehydrogenase | (S)-2-hydroxyglutarate(2-) + NAD(1-) <-> 2-oxoglutarate(2-) + hydron + NADH(2-) | cytosol | 1.1.1.272, 1.1.1.399, 1.1.1. | ADJIJLNK_02903 | -
(R)-alpha-hydroxyglutarate dehydrogenase | NAD(1-) + (R)-2-hydroxyglutarate(2-) <-> 2-oxoglutarate(2-) + hydron + NADH(2-) | cytosol | - | ADJIJLNK_02903 | -
L-serine dehydrogenase | NADP(3-) + L-serine <-> L-3-oxoalanine zwitterion + hydron + NADPH(4-) | cytosol | 1.1.1.276 | ADJIJLNK_01539 | -
D-serine dehydrogenase | NADP(3-) + D-serine <-> L-3-oxoalanine zwitterion + hydron + NADPH(4-) | cytosol | - | ADJIJLNK_01539 | -
glycerate kinase | ATP(4-) + D-glycerate -> 2-phosphonato-D-glycerate(3-) + ADP(3-) + hydron | cytosol | 2.7.1.165, 2.7.1.31 | ADJIJLNK_03104 | -
phospho-L-serine phosphatase (periplasmic) | H2O + O-phosphonato-L-serine(2-) -> phosphate + L-serine | periplasm | 3.1.3.3 | ADJIJLNK_04048 or ADJIJLNK_00381 | -
sarcosine oxidase | H2O + dioxygen + sarcosine -> formaldehyde + glycine + hydrogen peroxide | cytosol | 1.5.3.1 | ADJIJLNK_01105 | -
glycine hydroxymethyltransferase, reversible | L-serine + (6S)-5,6,7,8-tetrahydrofolate(2-) <-> glycine + H2O + (6R)-5,10-methylenetetrahydrofolate(2-) | cytosol | 2.1.2.1 | ADJIJLNK_02547 | -
4-hydroxy-L-threonine aldolase | 4-hydroxy-L-threonine <-> (Z)-1,2-ethenediol + glycine | cytosol | - | ADJIJLNK_00918 | -
N-methyltryptophan oxidase | 3-(1H-indol-3-yl)-2-(methylamino)propanoic acid + H2O + dioxygen -> formaldehyde + hydrogen peroxide + L-tryptophan zwitterion | cytosol | 1.5.3.2 | ADJIJLNK_01105 | -
phosphoglycerate dehydrogenase | 3-phosphonato-D-glycerate(3-) + NAD(1-) -> 3-phosphonatooxypyruvate(3-) + hydron + NADH(2-) | cytosol | 1.1.1.95 | ADJIJLNK_02903 | -
phosphoserine transaminase | 3-phosphonatooxypyruvate(3-) + L-glutamate(1-) -> 2-oxoglutarate(2-) + O-phosphonato-L-serine(2-) | cytosol | 2.6.1.52 | ADJIJLNK_00955 | -
phosphoserine phosphatase (L-serine) | H2O + O-phosphonato-L-serine(2-) -> phosphate + L-serine | cytosol | 3.1.3.3 | ADJIJLNK_04388 | -
L-serine deaminase | L-serine -> ammonium + pyruvate | cytosol | 4.3.1.15, 4.3.1.17, 4.3.1.19 | ADJIJLNK_03095 or ADJIJLNK_01816 or ADJIJLNK_02787 or ADJIJLNK_03698 or ADJIJLNK_03100 | -
D-serine deaminase | D-serine -> ammonium + pyruvate | cytosol | 4.3.1.18 | ADJIJLNK_02367 | -
S-2-hydroxyglutarate oxidase | (S)-2-hydroxyglutarate(2-) + dioxygen -> 2-oxoglutarate(2-) + hydrogen peroxide | cytosol | - | ADJIJLNK_02648 | -